Cardiolipin Biosynthesis CL(18:0/18:1(11Z)/18:2(9Z,12Z)/18:2(9Z,12Z)) (SMP0069582, PW070595)

Organism: Mus musculus
Category: Metabolic

Reactions
1. NADH + Dihydroxyacetone phosphate + Hydrogen Ion => NAD + Glycerol 3-phosphate; catalyst: Glycerol-3-phosphate dehydrogenase [NAD(+)], cytoplasmic (Gpd1)
2. Stearoyl-CoA + Glycerol 3-phosphate => Coenzyme A + LPA(18:0/0:0); catalyst: Glycerol-3-phosphate acyltransferase 1, mitochondrial (Gpam)
3. LPA(18:0/0:0) + cis-Vaccenoyl-CoA => Coenzyme A + PA(18:0/18:1(11Z)); catalyst: 1-acyl-sn-glycerol-3-phosphate acyltransferase epsilon (Agpat5)
4. Transport: PA(18:0/18:1(11Z)) [Mitochondrial Outer Membrane] => PA(18:0/18:1(11Z)) [Mitochondrial Inner Membrane]
5. Cytidine triphosphate + PA(18:0/18:1(11Z)) => CDP-DG(18:0/18:1(11Z)) + Pyrophosphate; catalyst: Phosphatidate cytidylyltransferase 2 (Cds2); EC 2.7.7.41
6. CDP-DG(18:0/18:1(11Z)) + Glycerol 3-phosphate => Cytidine monophosphate + PGP(18:0/18:1(11Z)); catalyst: CDP-diacylglycerol--glycerol-3-phosphate 3-phosphatidyltransferase, mitochondrial (Pgs1); EC 2.7.8.5
7. Water + PGP(18:0/18:1(11Z)) => PG(18:0/18:1(11Z)) + Phosphate; catalyst: Phosphatidylglycerophosphatase and protein-tyrosine phosphatase 1 (Ptpmt1)
8. PG(18:0/18:1(11Z)) + CDP-DG(18:2(9Z,12Z)/18:2(9Z,12Z)) => Cytidine monophosphate + CL(18:0/18:1(11Z)/18:2(9Z,12Z)/18:2(9Z,12Z)); catalyst: Cardiolipin synthase (CMP-forming) (Crls1)

Linked pathways
Glycolysis via Dihydroxyacetone phosphate

Proteins
Glycerol-3-phosphate acyltransferase 1, mitochondrial (Gpam, Q61586); Phosphatidylglycerophosphatase and protein-tyrosine phosphatase 1 (Ptpmt1, Q66GT5); CDP-diacylglycerol--glycerol-3-phosphate 3-phosphatidyltransferase, mitochondrial (Pgs1, Q8BHF7); Phosphatidate cytidylyltransferase 2 (Cds2, Q99L43); 1-acyl-sn-glycerol-3-phosphate acyltransferase epsilon (Agpat5, Q9D1E8); Cardiolipin synthase (CMP-forming) (Crls1, Q80ZM8); Glycerol-3-phosphate dehydrogenase [NAD(+)], cytoplasmic (Gpd1, P13707)

Metabolites
CDP-DG(18:0/18:1(11Z)); CDP-DG(18:2(9Z,12Z)/18:2(9Z,12Z)); CL(18:0/18:1(11Z)/18:2(9Z,12Z)/18:2(9Z,12Z)); Coenzyme A; Cytidine monophosphate; Cytidine triphosphate; Dihydroxyacetone phosphate; Glycerol 3-phosphate; Hydrogen Ion; LPA(18:0/0:0); NAD; NADH; PA(18:0/18:1(11Z)); PG(18:0/18:1(11Z)); PGP(18:0/18:1(11Z)); Phosphate; Pyrophosphate; Stearoyl-CoA; Water; cis-Vaccenoyl-CoA

Summary
Cardiolipin (CL) is an important component of the inner mitochondrial membrane where it constitutes about 20% of the total lipid composition. It is essential for the optimal function of numerous enzymes that are involved in mitochondrial energy metabolism (Wikipedia). Cardiolipin biosynthesis occurs mainly in the mitochondria, but there also exists an alternative synthesis route for CDP-diacylglycerol that takes place in the endoplasmic reticulum. This second route may supplement this pathway. All membrane-localized enzymes are coloured dark green in the image. First, dihydroxyacetone phosphate (or glycerone phosphate) from glycolysis is used by the cytosolic enzyme glycerol-3-phosphate dehydrogenase [NAD(+)] to synthesize sn-glycerol 3-phosphate. Second, the mitochondrial outer membrane enzyme glycerol-3-phosphate acyltransferase esterifies an acyl-group to the sn-1 position of sn-glycerol 3-phosphate to form 1-acyl-sn-glycerol 3-phosphate (lysophosphatidic acid or LPA). Third, the enzyme 1-acyl-sn-glycerol-3-phosphate acyltransferase converts LPA into phosphatidic acid (PA or 1,2-diacyl-sn-glycerol 3-phosphate) by esterifying an acyl-group to the sn-2 position of the glycerol backbone. PA is then transferred to the inner mitochondrial membrane to continue cardiolipin synthesis. Fourth, magnesium-dependent phosphatidate cytidylyltransferase catalyzes the conversion of PA into CDP-diacylglycerol. Fifth, CDP-diacylglycerol--glycerol-3-phosphate 3-phosphatidyltransferase synthesizes phosphatidylglycerophosphate (PGP). Sixth, phosphatidylglycerophosphatase and protein-tyrosine phosphatase dephosphorylates PGP to form phosphatidylglycerol (PG). Last, cardiolipin synthase catalyzes the synthesis of cardiolipin by transferring a phosphatidyl group from a second CDP-diacylglycerol to PG. It requires a divalent metal cation cofactor.